Exchange and demand reactions in Clostridioides difficile R20291
Subsystem of Clostridium difficile R20291 (klfurtado/2024_Cdiff_Mucus_Paper), a genome-scale metabolic model of Clostridioides difficile R20291. It holds 46 reactions.

Boundary reactions, extracellular, enters the system: L-Glutamate; Na+; L-Arginine; Fe2+; Phosphate; L-Methionine; L-Alanine; Mg; K+; D-Mannose; L-Tryptophan; Co2+; Cl-; D-Glucose; BIOT; Ca2+; L-Valine; L-Lysine; L-Isoleucine; Mn2+; L-Cysteine; PAN; Pyridoxol; Neu5Ac; L-Leucine; L-Tyrosine; L-Phenylalanine; L-Proline; L-Histidine; L-Asparagine; L-Serine; L-Threonine; L-Aspartate; N-acetyl-D-galactosamine; Galactose.
Boundary reactions, extracellular, leaves the system: H+; N-Acetyl-D-glucosamine; HYXN; CO2; Isovaleric acid; Acetate; Glucose-1-phosphate; Formate; Hydroxylamine.
Boundary reactions, cytosol, leaves the system: Biomass.
Boundary reactions, extracellular, both ways: NH3.